AGORA2 Ureaplasma urealyticum serovar 4 str ATCC 27816: Pyrimidine catabolism
Organism: Ureaplasma urealyticum serovar 4 str ATCC 27816
7 reactions and 6 genes.

reaction | equation | compartment | EC | gene rule | PMID
DCTPAH: dCTP aminohydrolase (dUMP-forming) | dCTP + 2 H2O => dUMP + Ammonium + Diphosphate | cytosol | - | WP_004025572.1 or UUR4_RS01535 | -
DCYTD: Deoxycytidine Deaminase | Deoxycytidine + H2O + H+ => Deoxyuridine + Ammonium | cytosol | 3.5.4.5 | (UUR4_RS01535 or WP_004025572.1) or UUR4_RS02585 | -
TMDPP: Thymidine Phosphorylase | phosphate + Thymidine <=> 2-Deoxy-D-ribose 1-phosphate + Thymine | cytosol | 2.4.2.2, 2.4.2.4 | WP_004025924.1 | -
UP4GH: P1,P4-Bis(5-nucleosyl)-tetraphosphate nucleotidohydrolase | H2O + P1,P4-Bis(5-uridyl) tetraphosphate; UppppU <=> 2 H+ + UMP + UTP | cytosol | 3.6.1.17 | UUR4_RS02215 | -
CYTD: Cytidine Deaminase | Cytidine + H2O + H+ => Ammonium + Uridine | cytosol | 3.5.4.5 | (UUR4_RS01535 or WP_004025572.1) or UUR4_RS02585 | -
PYNP2r: Pyrimidine-Nucleoside Phosphorylase (Uracil) | phosphate + Uridine <=> alpha-D-Ribose 1-phosphate + uracil | cytosol | 2.4.2.2, 2.4.2.3 | UUR4_RS02740 | -
PYNP1r: pyrimidine nucleoside phosphorylase cytosine | cytosine + alpha-D-Ribose 1-phosphate <=> Cytidine + phosphate | cytosol | 2.4.2.2 | UUR4_RS02740 | -

Genes: UUR4_RS01535, WP_004025572.1, UUR4_RS02585, UUR4_RS02740, WP_004025924.1, UUR4_RS02215